1655593.0 (lanl/friendlyNets): genome-scale metabolic model of OM182 bacterium BACL3 MAG-120619-bin3
File 1655593.0.xml in the GitHub repository lanl/friendlyNets.

The model has 969 reactions, 992 metabolites and 576 genes. Metabolites by compartment: cytosol 931, extracellular space 61.
The model file names no subsystems; reactions are grouped by the subsystem or pathway that their identifiers have in BiGG, VMH, KEGG or MetaCyc, so a group may be only a fragment of its pathway.

Subsystems (reactions, genes):
- Reactions with no subsystem: 247, 173
- Transport: 73, 72
- Exchange and demand reactions: 64, 0
- Purine metabolism: 44, 29
- Fatty acid biosynthesis: 35, 21
- Pyrimidine metabolism: 29, 18
- Cysteine and methionine metabolism: 21, 13
- Porphyrin and chlorophyll metabolism: 21, 13
- Arginine and proline metabolism: 20, 17
- Glycine, serine and threonine metabolism: 19, 21
- Lipopolysaccharide biosynthesis: 18, 13
- Alanine, aspartate and glutamate metabolism: 17, 21
- Phenylalanine, tyrosine and tryptophan biosynthesis: 16, 14
- Glycolysis / Gluconeogenesis: 14, 14
- Terpenoid backbone biosynthesis: 14, 7
- Folate biosynthesis: 13, 10
- Nicotinate and nicotinamide metabolism: 13, 13
- Fatty acid elongation: 13, 9
- Valine, leucine and isoleucine biosynthesis: 13, 9
- Lysine biosynthesis: 13, 10
- Ubiquinone and other terpenoid-quinone biosynthesis: 13, 8
- Pantothenate and CoA biosynthesis: 12, 7
- Fatty Acid Degradation: 12, 20
- Histidine metabolism: 11, 13
- Riboflavin metabolism: 9, 5
- Valine, leucine and isoleucine degradation: 9, 12
- Pentose phosphate pathway: 9, 4
- biotin biosynthesis I: 9, 8
- Vitamin B6 metabolism: 8, 9
- Citrate cycle (TCA cycle): 8, 8
- One carbon pool by folate: 8, 7
- Peptidoglycan biosynthesis: 6, 4
- superpathway of chorismate metabolism: 6, 3
- Biotin metabolism: 6, 1
- Amino sugar and nucleotide sugar metabolism: 6, 6
- Streptomycin biosynthesis: 5, 7
- Tyrosine metabolism: 5, 5
- Propanoate metabolism: 5, 5
- Sulfur metabolism: 5, 5
- molybdenum cofactor biosynthesis: 5, 4
- Glutathione metabolism: 3, 7
- Carotenoid biosynthesis: 3, 1
- Methane metabolism: 3, 2
- Phenylalanine metabolism: 3, 6
- D-Alanine metabolism: 3, 6
- Carbon fixation pathways in prokaryotes: 3, 4
- Glyoxylate and dicarboxylate metabolism: 3, 3
- Pyruvate metabolism: 3, 3
- Glycerolipid metabolism: 3, 3
- ubiquinol-8 biosynthesis (eukaryotic): 3, 0
- L-methionine biosynthesis I: 3, 0
- Pentose and glucuronate interconversions: 2, 2
- glycerol-3-phosphate to cytochrome bo oxidase electron transfer: 2, 1
- Inositol phosphate metabolism: 2, 2
- Carbon fixation in photosynthetic organisms: 2, 2
- Lysine degradation: 2, 1
- Fructose and mannose metabolism: 2, 2
- D-Glutamine and D-glutamate metabolism: 2, 2
- ATP biosynthesis: 2, 8
- adenosylcobalamin biosynthesis II (aerobic): 2, 1
- aerobic respiration I (cytochrome c): 2, 7
- Thiamine metabolism: 2, 2
- long-chain fatty acid activation: 2, 9
- beta-Alanine metabolism: 2, 2
- Tryptophan metabolism: 2, 1
- Lipid A-core biosynthesis (E. coli K-12): 2, 0
- superpathway of (Kdo)2-lipid A biosynthesis: 1, 1
- Cyanoamino acid metabolism: 1, 1
- L-lysine biosynthesis I: 1, 1
- superoxide radicals degradation: 1, 1
- Butirosin and neomycin biosynthesis: 1, 1
- Aminoacyl-tRNA biosynthesis: 1, 1
- rubber biosynthesis: 1, 1
- formaldehyde oxidation II (glutathione-dependent): 1, 1
- Glycerophospholipid metabolism: 1, 1
- Geraniol degradation: 1, 1
- Butanoate metabolism: 1, 9
- vancomycin resistance I: 1, 1
- enterobacterial common antigen biosynthesis: 1, 1
- Selenocompound metabolism: 1, 1
- Synthesis and degradation of ketone bodies: 1, 1
- superpathway of histidine, purine, and pyrimidine biosynthesis: 1, 1
- 9-decynoate biosynthesis: 1, 1
- superpathway of purine nucleotides de novo biosynthesis II: 1, 1
- prenylated FMNH2 biosynthesis: 1, 1
- pyruvate fermentation to acetate and lactate I: 1, 3
- S-methyl-5'-thioadenosine degradation III: 1, 1
- methylerythritol phosphate pathway I: 1, 1
- lipoate biosynthesis and incorporation III (Bacillus): 1, 1
- Nitrogen metabolism: 1, 0
- L-lysine degradation VII: 1, 0
- glucose and glucose-1-phosphate degradation: 1, 0
- fatty acid biosynthesis (plant mitochondria): 1, 0
- superpathway of fatty acid biosynthesis II (plant): 1, 0
- fatty acid elongation -- saturated: 1, 0
- palmitate biosynthesis I (animals and fungi): 1, 0
- mixed acid fermentation: 1, 0
- dissimilatory sulfate reduction II (to thiosulfate): 1, 0

Biomass reaction biomass: 0.0311453 phosphatidylethanolamine dioctadecanoyl + 0.00280616 Mn2+ + 0.00280616 Cu2+ + 0.0250106 core oligosaccharide lipid A + 0.0311453 Stearoylcardiolipin (B. subtilis) + 0.00280616 Cl- + 0.00280616 Calomide + 0.00280616 Tetrahydrofolate + 0.00280616 Ubiquinone-8 + 0.00280616 Heme + 0.00280616 Fe2+ + 0.0250106 Peptidoglycan polymer (n subunits) + 0.00280616 Menaquinone 8 + 0.00280616 Riboflavin + 0.00280616 NAD + 0.00280616 Siroheme + 40.1102 ATP + 0.219088 L-Glutamate + 0.0908319 UTP + 0.00280616 FMN + 0.00280616 Spermidine + 0.00280616 CoA + 0.0311453 Phosphatidylglycerol dioctadecanoyl + 0.00280616 Sulfate + 0.427934 L-Alanine + DNA replication + 0.00280616 Zn2+ + 0.211073 L-Threonine + 0.00280616 10-Formyltetrahydrofolate + 0.00280616 Pyridoxal phosphate + 0.00280616 BIOT + 0.00280616 ACP + 0.246697 L-Arginine + 0.00280616 S-Adenosyl-L-methionine + 0.0157642 TTP + Protein biosynthesis + 0.135407 GTP + 0.375389 L-Leucine + 0.00280616 GSH + 0.00280616 Co2+ + 0.200831 L-Aspartate + 0.184355 L-Proline + 0.0841036 CTP + 0.00280616 2-Demethylmenaquinone 8 + 0.241799 L-Isoleucine + 0.219088 L-Glutamine + 0.00280616 NADP + 0.00280616 5-Methyltetrahydrofolate + 0.00280616 Ca2+ + 0.50987 Glycine + 0.154519 L-Phenylalanine + RNA transcription + 0.00280616 Putrescine + 0.0162769 dCTP + 0.200831 L-Asparagine + 0.127801 L-Methionine + 0.00280616 UDP-N-acetylglucosamine + 0.0157642 dATP + 0.352233 L-Valine + 0.0250106 Bactoprenyl diphosphate + 0.120677 L-Tyrosine + 0.0472019 L-Tryptophan + 0.0162769 dGTP + 0.00280616 fe3 + 0.0761465 L-Cysteine + 0.00280616 TPP + 0.0792636 L-Histidine + 35.5403 H2O + 0.00280616 FAD + 0.179456 L-Serine + 0.00280616 K+ + 0.285438 L-Lysine + 0.00280616 Mg => 0.00280616 apo-ACP + Biomass + 0.00280616 Dimethylbenzimidazole + 40 ADP + 40 H+ + 0.4846 PPi + 39.9972 Phosphate + 0.0250106 Peptidoglycan polymer (n-1 subunits) + 0.00280616 Cobinamide